Sulfur metabolism in Akkermansia muciniphila (metagenomic species pangenome msp_0025)
Subsystem of Gut microbiome atlas model msp_0025, a genome-scale metabolic model of Akkermansia muciniphila (metagenomic species pangenome msp_0025). It holds 6 reactions.
The model file names no subsystems; reactions are grouped by the subsystem or pathway that their identifiers have in BiGG, VMH, KEGG or MetaCyc, so a group may be only a fragment of its pathway.

- H2O + 3-phosphoadenylylsulfate → Phosphate + H+ + APS in the cytosol. 3'-Phospho-5'-adenylyl sulfate 3'(2')-phosphohydrolase (EC 3.1.3.7), no gene assigned.
- APS + FADH2 → FAD + AMP + Sulfite in the cytosol. AMP,sulfite:(FAD) oxidoreductase (EC 1.8.99.2), no gene assigned.
- 3 NADPH + 4 H+ + Sulfite → 3 H2O + 3 NADP + H2S in the cytosol. hydrogen-sulfide:NADP+ oxidoreductase (EC 1.8.1.2, 1.8.2.2), no gene assigned.
- Sulfite + Thiocyanate → HCN + H2S2O3 in the cytosol. thiosulfate:cyanide sulfurtranserase (EC 2.8.1.1), no gene assigned.
- H2O + O2 + S → H+ + Sulfite in the cytosol. Sulfur:oxygen oxidoreductase (EC 1.13.11.18), no gene assigned.
- 3-phosphoadenylylsulfate + trdrd → Adenosine 3-5-bisphosphate + Sulfite + trdox in the cytosol. adenosine 3',5'-bisphosphate,sulfite:oxidized-thioredoxin oxidoreductase (EC 1.8.4.8), no gene assigned.